Folate Metabolism in an organism or community that the file does not name
Subsystem of SRR9220134.asm1 (Gibbons-Lab/2021_microbiome_course_data), a genome-scale metabolic model of an organism or community that the file does not name. It holds 17 reactions and 21 genes.
The model file names no subsystems; reactions are grouped by the subsystem or pathway that their identifiers have in BiGG, VMH, KEGG or MetaCyc, so a group may be only a fragment of its pathway.

reaction | equation | compartment | EC | gene rule | PMID
AKP1: Alkaline phosphatase  Dihydroneopterin | 2-Amino-4-hydroxy-6-(erythro-1,2,3-trihydroxypropyl)dihydropteridine triphosphate + 3 H2O -> Dihydroneopterin + 2 H+ + 3 Phosphate | cytosol | 3.1.3.1 | k141_198_12 or k141_229_34 | -
FOLR2: Folate reductase | Folate + Nicotinamide adenine dinucleotide phosphate - reduced + H+ -> 7,8-Dihydrofolate + Nicotinamide adenine dinucleotide phosphate | cytosol | 1.5.1.3 | k141_14_63 | -
GCALDD: Glycolaldehyde dehydrogenase | Glycolaldehyde + H2O + Nicotinamide adenine dinucleotide -> Glycolate + 2 H+ + Nicotinamide adenine dinucleotide - reduced | cytosol | 1.2.1.21 | k141_114_12 or k141_223_13 or k141_251_51 or k141_2_33 or k141_2_9 | -
HPPK: 2-amino-4-hydroxy-6-hydroxymethyldihydropteridine diphosphokinase | 2 Amino 4 hydroxy 6 hydroxymethyl 7 8 dihydropteridine + ATP -> 2 Amino 4 hydroxy 6 hydroxymethyl 7 8 dihydropteridine diphosphate + AMP + H+ | cytosol | - | k141_27_9 or k141_69_46 | -
FOLD3: Dihydropteroate synthase | 2 Amino 4 hydroxy 6 hydroxymethyl 7 8 dihydropteridine diphosphate + 4-Aminobenzoate -> Dihydropteroate + Diphosphate | cytosol | 2.5.1.15 | k141_69_46 | -
FOMETRi: Aminomethyltransferase | 5-Formyltetrahydrofolate + H+ -> H2O + 5,10-Methenyltetrahydrofolate | cytosol | 2.1.2.10 | k141_117_16 or k141_117_22 | -
MTHFC: Methenyltetrahydrofolate cyclohydrolase | H2O + 5,10-Methenyltetrahydrofolate <-> 10-Formyltetrahydrofolate + H+ | cytosol | 1.5.1.15, 3.5.4.9 | k141_111_4 | -
FTHFD: Formyltetrahydrofolate deformylase | 10-Formyltetrahydrofolate + H2O -> Formate + H+ + 5,6,7,8-Tetrahydrofolate | cytosol | 3.5.1.10 | k141_50_7 | -
FTHFLi: Formate-tetrahydrofolate ligase | ATP + Formate + 5,6,7,8-Tetrahydrofolate -> 10-Formyltetrahydrofolate + ADP + Phosphate | cytosol | 6.3.4.3 | k141_111_4 | -
GLYCL: Glycine Cleavage System | Glycine + Nicotinamide adenine dinucleotide + 5,6,7,8-Tetrahydrofolate -> CO2 + 5,10-Methylenetetrahydrofolate + Nicotinamide adenine dinucleotide - reduced + Ammonium | cytosol | 1.4.4.2, 1.8.1.4, 2.1.2.10 | k141_117_23 or (k141_117_22 and k141_117_23 and k141_117_24 and k141_239_21) | -
MTHFD: Methylenetetrahydrofolate dehydrogenase (NADP) | 5,10-Methylenetetrahydrofolate + Nicotinamide adenine dinucleotide phosphate <-> 5,10-Methenyltetrahydrofolate + Nicotinamide adenine dinucleotide phosphate - reduced | cytosol | 1.5.1.5 | k141_111_4 | -
MTHFC_1: Methenyltetrahydrofolate cyclohydrolase | H2O + 5,10-Methenyltetrahydrofolate -> 10-Formyltetrahydrofolate + H+ | cytosol | 1.5.1.15, 3.5.4.9 | k141_111_4 | -
THFAT: Tetrahydrofolate aminomethyltransferase | H2O + 5,10-Methenyltetrahydrofolate -> 5-Formyltetrahydrofolate + H+ | cytosol | 2.1.2.10 | k141_257_32 | -
FTHFCL: 5 formethyltetrahydrofolate cyclo ligase | 5-Formyltetrahydrofolate + ATP -> ADP + 5,10-Methenyltetrahydrofolate + Phosphate | cytosol | 6.3.3.2 | k141_117_16 | -
MTHFD2i: Methylenetetrahydrofolate dehydrogenase  NAD | 5,10-Methylenetetrahydrofolate + Nicotinamide adenine dinucleotide -> 5,10-Methenyltetrahydrofolate + Nicotinamide adenine dinucleotide - reduced | cytosol | 1.5.1.15 | k141_111_4 or k141_53_1 | -
MTHFR2: 5,10-methylenetetrahydrofolate reductase (NADH) | 2 H+ + 5,10-Methylenetetrahydrofolate + Nicotinamide adenine dinucleotide - reduced -> 5-Methyltetrahydrofolate + Nicotinamide adenine dinucleotide | cytosol | 1.5.1.20 | k141_5_47 | -
MTHFR3: 5 10 methylenetetrahydrofolatereductase  NADPH | 2 H+ + 5,10-Methylenetetrahydrofolate + Nicotinamide adenine dinucleotide phosphate - reduced -> 5-Methyltetrahydrofolate + Nicotinamide adenine dinucleotide phosphate | cytosol | 1.5.1.20 | k141_53_10 or k141_5_47 | -